Metabolic pathways - Escherichia coli O7:K1 IAI39 (ExPEC) (part 7 of 10)
KEGG pathway ect01100
Organism: Escherichia coli O7:K1 IAI39 (ExPEC) (Prokaryotes > Bacteria > Enterobacteria > Escherichia)
Projected from a reference pathway through KEGG orthologs, so not all of it need apply to this organism.

[Further reactions]
Malonyl-[acyl-carrier protein] + Hexadecanoyl-[acp] <=> 3-Oxostearoyl-[acp]. Hexadecanoyl-[acp] + Malonyl-[acyl-carrier protein] <=> 3-Oxostearoyl-[acp] + Acyl-carrier protein + CO2 (R07762, EC 2.3.1.179, 2.3.1.41). Catalysed by 3-oxoacyl-[acyl-carrier-protein] synthase I: fabB; 3-oxoacyl-[acyl-carrier-protein] synthase II: fabF.
3-Oxostearoyl-[acp] <=> (3R)-3-Hydroxyoctadecanoyl-[acyl-carrier protein]. 3-Oxostearoyl-[acp] + NADPH + H+ <=> (3R)-3-Hydroxyoctadecanoyl-[acyl-carrier protein] + NADP+ (R07763, EC 1.1.1.100). Catalysed by 3-oxoacyl-[acyl-carrier protein] reductase: fabG.
(3R)-3-Hydroxyoctadecanoyl-[acyl-carrier protein] <=> (2E)-Octadecenoyl-[acp]. (3R)-3-Hydroxyoctadecanoyl-[acyl-carrier protein] <=> (2E)-Octadecenoyl-[acp] + H2O (R07764, EC 2.3.1.-, 4.2.1.-). Catalysed by 3-hydroxyacyl-[acyl-carrier-protein] dehydratase: fabZ.
(2E)-Octadecenoyl-[acp] <=> Octadecanoyl-[acyl-carrier protein]. (2E)-Octadecenoyl-[acp] + NADH + H+ <=> Octadecanoyl-[acyl-carrier protein] + NAD+ (R07765, EC 1.3.1.9). Catalysed by enoyl-[acyl-carrier protein] reductase I: fabI.
Octanoic acid <=> [Lipoyl-carrier protein E2]-N6-octanoyl-L-lysine. ATP + Octanoic acid + Lipoyl-carrier protein E2 <=> [Lipoyl-carrier protein E2]-N6-octanoyl-L-lysine + AMP + Diphosphate (R12429, EC 6.3.1.20). Catalysed by lipoate---protein ligase: lplA (ECIAI39_4918).
Retinol <=> Retinal. Retinol + NAD+ <=> Retinal + NADH + H+ (R02124, EC 1.1.1.1). Catalysed by S-(hydroxymethyl)glutathione dehydrogenase / alcohol dehydrogenase: frmA (ECIAI39_0322); alcohol dehydrogenase, propanol-preferring: adhP (ECIAI39_1742).
CoA <=> Acyl-carrier protein. CoA + Apo-[acyl-carrier protein] <=> Adenosine 3',5'-bisphosphate + Acyl-carrier protein (R01625, EC 2.7.8.7, 2.7.8.-). Catalysed by holo-[acyl-carrier protein] synthase: acpS (ECIAI39_2768); enterobactin synthetase component D / holo-[acyl-carrier protein] synthase: entD (ECIAI39_0557); 4'-phosphopantetheinyl transferase: acpT (ECIAI39_3956).
Acyl-carrier protein <=> Pantetheine 4'-phosphate. Acyl-carrier protein + H2O <=> Pantetheine 4'-phosphate + Apo-[acyl-carrier protein] (R01623, EC 3.1.4.14). Catalysed by acyl carrier protein phosphodiesterase: acpH (ECIAI39_0277).
Pantetheine 4'-phosphate <=> Dephospho-CoA. Dephospho-CoA + H2O <=> Pantetheine 4'-phosphate + AMP (R03036, EC 3.6.1.9). Catalysed by nucleoside triphosphate diphosphatase: mazG (ECIAI39_3200).
Butanoyl-CoA <=> Acetoacetyl-CoA. Butanoyl-CoA + Acetoacetate <=> Butanoic acid + Acetoacetyl-CoA (R01365, EC 2.8.3.9). Catalysed by acetate CoA/acetoacetate CoA-transferase alpha subunit: atoD (ECIAI39_2359); acetate CoA/acetoacetate CoA-transferase beta subunit: atoA (ECIAI39_2360).
Acetoacetyl-CoA <=> Acetoacetate. Acetoacetyl-CoA + Acetate <=> Acetoacetate + Acetyl-CoA (R01359, EC 2.8.3.8). Catalysed by acetate CoA/acetoacetate CoA-transferase alpha subunit: atoD; acetate CoA/acetoacetate CoA-transferase beta subunit: atoA; acetate CoA-transferase: ydiF (ECIAI39_1364).
(S)-3-Hydroxybutanoyl-CoA <=> (R)-3-Hydroxybutanoyl-CoA (R03276, EC 5.1.2.3). Catalysed by 3-hydroxyacyl-CoA dehydrogenase / enoyl-CoA hydratase / 3-hydroxybutyryl-CoA epimerase: yfcX; 3-hydroxyacyl-CoA dehydrogenase / enoyl-CoA hydratase / 3-hydroxybutyryl-CoA epimerase / enoyl-CoA isomerase: fadB.
3-Oxopropanoate <=> beta-Alanine. beta-Alanine + 2-Oxoglutarate <=> 3-Oxopropanoate + L-Glutamate (R00908, EC 2.6.1.19). Catalysed by 4-aminobutyrate aminotransferase: puuE; 4-aminobutyrate aminotransferase / (S)-3-amino-2-methylpropionate transaminase / 5-aminovalerate transaminase: gabT.
Propanoyl-CoA <=> Propanoyl phosphate. Propanoyl-CoA + Orthophosphate <=> Propanoyl phosphate + CoA (R00921, EC 2.3.1.8). Catalysed by phosphate acetyltransferase: pta; putative phosphotransacetylase: ECIAI39_4214.
Propanoyl-CoA <=> (S)-Methylmalonyl-CoA. (S)-Methylmalonyl-CoA <=> Propanoyl-CoA + CO2 (R00923, EC 4.1.1.-). Catalysed by methylmalonyl-CoA decarboxylase: ygfG (ECIAI39_3333).
Propanoyl-CoA <=> 2-Methylacetoacetyl-CoA. Propanoyl-CoA + Acetyl-CoA <=> CoA + 2-Methylacetoacetyl-CoA (R00927, EC 2.3.1.16). Catalysed by acetyl-CoA acyltransferase: yfcY, fadA.
Propanoyl-CoA <=> Succinyl-CoA. Propanoyl-CoA + Succinate <=> Succinyl-CoA + Propanoate (R11773, EC 2.8.3.27). Catalysed by propionyl-CoA:succinyl-CoA transferase: ygfH (ECIAI39_3334).
2,5-Dichloro-4-oxohex-2-enedioate <=> 2,5-Dichloro-carboxymethylenebut-2-en-4-olide. 2,5-Dichloro-carboxymethylenebut-2-en-4-olide + H2O <=> 2,5-Dichloro-4-oxohex-2-enedioate (R06835, EC 3.1.1.45). Catalysed by carboxymethylenebutenolidase: ysgA (ECIAI39_3172), ECIAI39_3496.
Fumarate <=> L-Aspartate. L-Aspartate <=> Fumarate + Ammonia (R00490, EC 4.3.1.1). Catalysed by aspartate ammonia-lyase: aspA (ECIAI39_4604).
L-Glutamate <=> L-Glutamine. L-Glutamine + H2O <=> L-Glutamate + Ammonia (R00256, EC 3.5.1.2, 6.3.5.5). Catalysed by glutaminase: yneH (ECIAI39_1788); carbamoyl-phosphate synthase large subunit: carB; carbamoyl-phosphate synthase small subunit: carA.
2-Oxoglutaramate <=> 2-Oxoglutarate. 2-Oxoglutaramate + H2O <=> 2-Oxoglutarate + Ammonia (R00269, EC 3.5.1.3). Catalysed by omega-amidase: yafV (ECIAI39_0433).
L-Glutamate <=> D-Glutamate (R00260, EC 5.1.1.3). Catalysed by glutamate racemase: murI (ECIAI39_3022).
2-Oxoglutarate <=> L-Glutamate. 2 L-Glutamate + NADP+ <=> L-Glutamine + 2-Oxoglutarate + NADPH + H+ (R00114, EC 1.4.1.13). Catalysed by glutamate synthase (NADPH) large chain: gltB; glutamate synthase (NADPH) small chain: gltD.
L-Glutamate <=> (S)-1-Pyrroline-5-carboxylate. (S)-1-Pyrroline-5-carboxylate + NAD+ + 2 H2O <=> L-Glutamate + NADH + H+ (R00707, EC 1.2.1.88). Catalysed by RHH-type transcriptional regulator, proline utilization regulon repressor / proline dehydrogenase / delta 1-pyrroline-5-carboxylate dehydrogenase: putA.
2-Hydroxy-3-oxopropanoate <=> 2-Dehydro-3-deoxy-D-glucarate. 2-Hydroxy-3-oxopropanoate + Pyruvate <=> 2-Dehydro-3-deoxy-D-glucarate (R03277, EC 4.1.2.20). Catalysed by 2-dehydro-3-deoxyglucarate aldolase: garL (ECIAI39_3625).
Glyoxylate <=> Glycolate. Glycolate + NADP+ <=> Glyoxylate + NADPH + H+ (R00465, EC 1.1.1.79). Catalysed by glyoxylate/hydroxypyruvate/2-ketogluconate reductase: tiaE; glyoxylate/hydroxypyruvate reductase: ycdW.
(4R)-4-Hydroxy-2-oxoglutarate <=> L-erythro-4-Hydroxyglutamate. L-erythro-4-Hydroxyglutamate + 2-Oxoglutarate <=> (4R)-4-Hydroxy-2-oxoglutarate + L-Glutamate (R05052, EC 2.6.1.1). Catalysed by aspartate aminotransferase: aspC.
L-erythro-4-Hydroxyglutamate <=> L-1-Pyrroline-3-hydroxy-5-carboxylate. L-1-Pyrroline-3-hydroxy-5-carboxylate + NAD+ + 2 H2O <=> L-erythro-4-Hydroxyglutamate + NADH + H+ (R04444, EC 1.2.1.88). Catalysed by RHH-type transcriptional regulator, proline utilization regulon repressor / proline dehydrogenase / delta 1-pyrroline-5-carboxylate dehydrogenase: putA.
L-erythro-4-Hydroxyglutamate <=> L-1-Pyrroline-3-hydroxy-5-carboxylate. L-1-Pyrroline-3-hydroxy-5-carboxylate + NADP+ + 2 H2O <=> L-erythro-4-Hydroxyglutamate + NADPH + H+ (R04445, EC 1.2.1.88). Catalysed by RHH-type transcriptional regulator, proline utilization regulon repressor / proline dehydrogenase / delta 1-pyrroline-5-carboxylate dehydrogenase: putA.
L-erythro-4-Hydroxyglutamate <=> L-4-Hydroxyglutamate semialdehyde. L-erythro-4-Hydroxyglutamate + NADH + H+ <=> L-4-Hydroxyglutamate semialdehyde + NAD+ + H2O (R05051, EC 1.2.1.88). Catalysed by RHH-type transcriptional regulator, proline utilization regulon repressor / proline dehydrogenase / delta 1-pyrroline-5-carboxylate dehydrogenase: putA.
Glyoxylate <=> Glycolate. Glycolate + Acceptor <=> Glyoxylate + Reduced acceptor (R00476, EC 1.1.99.14). Catalysed by glycolate dehydrogenase FAD-linked subunit: glcD; glycolate dehydrogenase FAD-binding subunit: glcE; glycolate dehydrogenase iron-sulfur subunit: glcF.
Pyridoxine <=> Pyridoxine phosphate. ATP + Pyridoxine <=> ADP + Pyridoxine phosphate (R01909, EC 2.7.1.35). Catalysed by pyridoxine kinase: pdxY (ECIAI39_1419), pdxK (ECIAI39_2564).
Pyridoxine <=> Pyridoxine phosphate. Pyridoxine + Orthophosphate <=> Pyridoxine phosphate + H2O (R01911, EC 3.1.3.74). Catalysed by sugar-phosphatase / pyridoxal phosphatase: yigL (ECIAI39_3183).
Glycine <=> L-2-Amino-3-oxobutanoic acid. Acetyl-CoA + Glycine <=> CoA + L-2-Amino-3-oxobutanoic acid (R00371, EC 2.3.1.29). Catalysed by glycine C-acetyltransferase: kbl (ECIAI39_4138).
Glycine <=> L-Threonine. L-Threonine <=> Glycine + Acetaldehyde (R00751, EC 4.1.2.48). Catalysed by threonine aldolase: ltaE (ECIAI39_0851).
L-Threonine <=> L-2-Amino-3-oxobutanoic acid. L-Threonine + NAD+ <=> L-2-Amino-3-oxobutanoic acid + NADH + H+ (R01465, EC 1.1.1.103). Catalysed by threonine 3-dehydrogenase: tdh (ECIAI39_4137).
Ammonia <=> Hydroxylamine. Ammonia + NAD+ + H2O <=> Hydroxylamine + NADH + H+ (R00143, EC 1.7.99.1). Catalysed by hydroxylamine reductase: hcp (ECIAI39_0854).
Ammonia <=> Carbamoyl phosphate. ATP + Ammonia + HCO3- <=> ADP + Carbamoyl phosphate + H2O (R00150, EC 2.7.2.2). Catalysed by carbamate kinase: yahI (ECIAI39_0364), ybcF (ECIAI39_0484), yqeA (ECIAI39_3289), arcC (ECIAI39_4724).
Carbamoyl phosphate + Oxamate <=> Oxalureate. Carbamoyl phosphate + Oxamate <=> Orthophosphate + Oxalureate (R02937, EC 2.1.3.5). Catalysed by oxamate carbamoyltransferase subunit AllF: fdrA (ECIAI39_0481); oxamate carbamoyltransferase subunit AllG: ylbE (ECIAI39_0482); oxamate carbamoyltransferase subunit AllH: ylbF (ECIAI39_0483).
Pyruvate <=> (S)-Lactate. (S)-Lactate + 2 Ferricytochrome c <=> Pyruvate + 2 Ferrocytochrome c + 2 H+ (R00196, EC 1.1.2.3). Catalysed by L-lactate dehydrogenase (cytochrome): lldD (ECIAI39_4126).
Acetate <=> Acetyl adenylate. ATP + Acetate <=> Diphosphate + Acetyl adenylate (R00316, EC 6.2.1.1). Catalysed by acetyl-CoA synthetase: acs.
Acetyl adenylate <=> Acetyl-CoA. Acetyl adenylate + CoA <=> AMP + Acetyl-CoA (R00236, EC 6.2.1.1). Catalysed by acetyl-CoA synthetase: acs.
Acetaldehyde <=> Acetate. Acetaldehyde + NADP+ + H2O <=> Acetate + NADPH + H+ (R00711, EC 1.2.1.-). Catalysed by aldehyde dehydrogenase: aldB (ECIAI39_4105).
Methylphosphonate <=> alpha-D-Ribose 1-methylphosphonate 5-triphosphate. ATP + Methylphosphonate <=> alpha-D-Ribose 1-methylphosphonate 5-triphosphate + Adenine (R10185, EC 2.7.8.37). Catalysed by alpha-D-ribose 1-methylphosphonate 5-triphosphate synthase subunit PhnL: phnL (ECIAI39_4520); alpha-D-ribose 1-methylphosphonate 5-triphosphate synthase subunit PhnI: phnI (ECIAI39_4523); alpha-D-ribose 1-methylphosphonate 5-triphosphate synthase subunit PhnH: phnH (ECIAI39_4524); alpha-D-ribose 1-methylphosphonate 5-triphosphate synthase subunit PhnG: phnG (ECIAI39_4525).
alpha-D-Ribose 1-methylphosphonate 5-triphosphate <=> alpha-D-Ribose 1-methylphosphonate 5-phosphate. alpha-D-Ribose 1-methylphosphonate 5-triphosphate + H2O <=> alpha-D-Ribose 1-methylphosphonate 5-phosphate + Diphosphate (R10186, EC 3.6.1.63). Catalysed by alpha-D-ribose 1-methylphosphonate 5-triphosphate diphosphatase: phnM (ECIAI39_4519).
alpha-D-Ribose 1-methylphosphonate 5-phosphate <=> alpha-D-Ribose 1,2-cyclic phosphate 5-phosphate. alpha-D-Ribose 1-methylphosphonate 5-phosphate + S-Adenosyl-L-methionine + Reduced acceptor <=> alpha-D-Ribose 1,2-cyclic phosphate 5-phosphate + Methane + L-Methionine + 5'-Deoxyadenosine + Acceptor (R10204, EC 4.7.1.1). Catalysed by alpha-D-ribose 1-methylphosphonate 5-phosphate C-P lyase: phnJ (ECIAI39_4522).
alpha-D-Ribose 1,2-cyclic phosphate 5-phosphate <=> D-Ribose 1,5-bisphosphate. alpha-D-Ribose 1,2-cyclic phosphate 5-phosphate + H2O <=> D-Ribose 1,5-bisphosphate (R10205, EC 3.1.4.55). Catalysed by phosphoribosyl 1,2-cyclic phosphate phosphodiesterase: phnP (ECIAI39_4516).
D-Ribose 1,5-bisphosphate <=> 5-Phospho-alpha-D-ribose 1-diphosphate. D-Ribose 1,5-bisphosphate + ATP <=> 5-Phospho-alpha-D-ribose 1-diphosphate + ADP (R06836, EC 2.7.4.23). Catalysed by ribose 1,5-bisphosphokinase: phnN (ECIAI39_4518).
(S)-Lactate <=> Lactoyl-CoA. Lactoyl-CoA + Propanoate <=> (S)-Lactate + Propanoyl-CoA (R01449, EC 2.8.3.1). Catalysed by propionate CoA-transferase: ECIAI39_4671.
(R)-Lactate <=> Methylglyoxal. (R)-Lactate <=> Methylglyoxal + H2O (R09796, EC 4.2.1.130). Catalysed by D-lactate dehydratase / protein deglycase: hchA (ECIAI39_1090).
Acetyl phosphate <=> Acetate. Acetyl phosphate + H2O <=> Acetate + Orthophosphate (R00317, EC 3.6.1.7). Catalysed by acylphosphatase: yccX (ECIAI39_2177).
Pyruvate <=> Acetyl-CoA. Acetyl-CoA + Formate <=> CoA + Pyruvate (R00212, EC 2.3.1.54). Catalysed by formate C-acetyltransferase: pflB (ECIAI39_2245), tdcE (ECIAI39_3615).
Pyruvate <=> (R)-Lactate. (R)-Lactate + NAD+ <=> Pyruvate + NADH + H+ (R00704, EC 1.1.1.28). Catalysed by D-lactate dehydrogenase (quinone): dld (ECIAI39_0863); D-lactate dehydrogenase: ldhA (ECIAI39_1705).
Pyruvate <=> L-Cysteine. L-Cysteine + H2O <=> Hydrogen sulfide + Pyruvate + Ammonia (R00782, EC 4.4.1.13). Catalysed by cysteine-S-conjugate beta-lyase: metC; cysteine-S-conjugate beta-lyase: malY, ECIAI39_4196.
L-Cystine <=> Thiocysteine. L-Cystine + H2O <=> Pyruvate + Ammonia + Thiocysteine (R02408, EC 4.4.1.13). Catalysed by cysteine-S-conjugate beta-lyase: metC; cysteine-S-conjugate beta-lyase: malY, ECIAI39_4196.
L-Cysteate <=> 3-Sulfopyruvate. L-Cysteate + 2-Oxoglutarate <=> 3-Sulfopyruvate + L-Glutamate (R02433, EC 2.6.1.1). Catalysed by aspartate aminotransferase: aspC.
D-Alanine <=> D-Alanyl-D-alanine. ATP + 2 D-Alanine <=> ADP + Orthophosphate + D-Alanyl-D-alanine (R01150, EC 6.3.2.4). Catalysed by D-alanine-D-alanine ligase: ddlB (ECIAI39_0095), ddlA (ECIAI39_0301).
Pyruvate <=> Mercaptopyruvate. Mercaptopyruvate + Thioredoxin <=> Hydrogen sulfide + Pyruvate + Thioredoxin disulfide (R03105, EC 2.8.1.2). Catalysed by thiosulfate/3-mercaptopyruvate sulfurtransferase: sseA (ECIAI39_2722).
L-Cysteine <=> D-Cysteine (R00903, EC 5.1.1.10). Catalysed by amino-acid racemase: ygeA.
D-Cysteine <=> Pyruvate. D-Cysteine + H2O <=> Hydrogen sulfide + Ammonia + Pyruvate (R01874, EC 4.4.1.15). Catalysed by D-cysteine desulfhydrase: yedO (ECIAI39_1136).
Pyruvate <=> Acetate. Pyruvate + Ubiquinone + H2O <=> Acetate + Ubiquinol + CO2 (R03145, EC 1.2.5.1). Catalysed by pyruvate dehydrogenase (quinone): poxB (ECIAI39_0852).
3-Sulfinylpyruvate <=> 3-Sulfino-L-alanine. 3-Sulfino-L-alanine + 2-Oxoglutarate <=> 3-Sulfinylpyruvate + L-Glutamate (R02619, EC 2.6.1.1). Catalysed by aspartate aminotransferase: aspC.
L-Cysteine + [Enzyme]-cysteine <=> [Enzyme]-S-sulfanylcysteine. [Enzyme]-cysteine + L-Cysteine <=> [Enzyme]-S-sulfanylcysteine + L-Alanine (R07460, EC 2.8.1.7). Catalysed by cysteine desulfurase: iscS (ECIAI39_2731).
3-Sulfino-L-alanine <=> Hypotaurine. 3-Sulfino-L-alanine <=> Hypotaurine + CO2 (R02466, EC 4.1.1.15). Catalysed by glutamate decarboxylase: gadB, gadA.
Taurine <=> L-Cysteate. L-Cysteate <=> Taurine + CO2 (R01682, EC 4.1.1.15). Catalysed by glutamate decarboxylase: gadB, gadA.
Pyruvate <=> (R)-Lactate. (R)-Lactate + Quinone <=> Pyruvate + Hydroquinone (R11591, EC 1.1.5.12). Catalysed by D-lactate dehydrogenase (quinone): dld.
Mercaptopyruvate <=> L-Cysteine. L-Cysteine + 2-Oxoglutarate <=> Mercaptopyruvate + Glutamate (R00896, EC 2.6.1.1). Catalysed by aspartate aminotransferase: aspC.
Methylglyoxal <=> Hydroxyacetone. Methylglyoxal + NADPH + H+ <=> Hydroxyacetone + NADP+ (R02528, EC 1.1.1.-). Catalysed by NADP-dependent alcohol dehydrogenase: yqhD (ECIAI39_3505).
Methylglyoxal <=> Hydroxyacetone. Methylglyoxal + NADH + H+ <=> Hydroxyacetone + NAD+ (R10718, EC 1.1.1.-). Catalysed by methylglyoxal reductase: ydjG (ECIAI39_1282).
Phosphoenolpyruvate <=> Pyruvate. Nucleoside triphosphate + Pyruvate <=> NDP + Phosphoenolpyruvate (R02320, EC 2.7.1.40). Catalysed by pyruvate kinase: pykA, pykF.
Oxaloacetate <=> L-Aspartate. L-Aspartate + H2O + Oxygen <=> Oxaloacetate + Ammonia + Hydrogen peroxide (R00357, EC 1.4.3.16). Catalysed by L-aspartate oxidase: nadB.
2-Oxoglutarate <=> Succinyl-CoA. 2-Oxoglutarate + CoA + NAD+ <=> Succinyl-CoA + CO2 + NADH + H+ (R08549, EC 1.2.1.105). Catalysed by 2-oxoglutarate dehydrogenase E1 component: sucA; dihydrolipoyl dehydrogenase: lpd; 2-oxoglutarate dehydrogenase E2 component (dihydrolipoamide succinyltransferase): sucB.
D-Glutamate <=> D-Glutamine. D-Glutamine + H2O <=> D-Glutamate + Ammonia (R01579, EC 3.5.1.2). Catalysed by glutaminase: yneH.
L-Glutamine <=> D-Glutamine (R00579, EC 5.1.1.10). Catalysed by amino-acid racemase: ygeA.
4-Hydroxybutanoic acid <=> Succinate semialdehyde. 4-Hydroxybutanoic acid + NAD+ <=> Succinate semialdehyde + NADH + H+ (R01644, EC 1.1.1.61). Catalysed by 4-hydroxybutyrate dehydrogenase / sulfolactaldehyde 3-reductase: yihU.
2-Hydroxy-2,4-pentadienoate <=> 2-Hydroxy-6-oxonona-2,4-diene-1,9-dioate. 2-Hydroxy-2,4-pentadienoate + Succinate <=> 2-Hydroxy-6-oxonona-2,4-diene-1,9-dioate + H2O (R02603, EC 3.7.1.14). Catalysed by 2-hydroxy-6-oxonona-2,4-dienedioate hydrolase: mhpC.
2-Methylprop-2-enoyl-CoA <=> (S)-3-Hydroxyisobutyryl-CoA. 2-Methylprop-2-enoyl-CoA + H2O <=> (S)-3-Hydroxyisobutyryl-CoA (R04224, EC 4.2.1.17). Catalysed by 3-hydroxyacyl-CoA dehydrogenase / enoyl-CoA hydratase / 3-hydroxybutyryl-CoA epimerase: yfcX; 3-hydroxyacyl-CoA dehydrogenase / enoyl-CoA hydratase / 3-hydroxybutyryl-CoA epimerase / enoyl-CoA isomerase: fadB.
(S)-Methylmalonate semialdehyde <=> L-3-Aminoisobutanoate. L-3-Aminoisobutanoate + 2-Oxoglutarate <=> (S)-Methylmalonate semialdehyde + L-Glutamate (R04188, EC 2.6.1.22). Catalysed by 4-aminobutyrate aminotransferase / (S)-3-amino-2-methylpropionate transaminase / 5-aminovalerate transaminase: gabT.
(9Z,12Z,15Z)-Octadecatrienoic acid <=> Phosphatidylcholine. Phosphatidylcholine + H2O <=> 1-Acyl-sn-glycero-3-phosphocholine + (9Z,12Z,15Z)-Octadecatrienoic acid (R07859, EC 3.1.1.4). Catalysed by phospholipase A1/A2: pldA (ECIAI39_3188).
(9Z,12Z,15Z)-Octadecatrienoic acid <=> Phosphatidylcholine. Phosphatidylcholine + H2O <=> 2-Acyl-sn-glycero-3-phosphocholine + (9Z,12Z,15Z)-Octadecatrienoic acid (R07860, EC 3.1.1.32). Catalysed by phospholipase A1/A2: pldA.
D-Phenylalanine <=> Phenylpyruvate. D-Phenylalanine + H2O + Quinone <=> Phenylpyruvate + Ammonia + Hydroquinone (R01374, EC 1.4.5.1). Catalysed by D-amino-acid dehydrogenase: dadA (ECIAI39_1881).
L-Phenylalanine <=> N-Acetyl-L-phenylalanine. Acetyl-CoA + L-Phenylalanine <=> CoA + N-Acetyl-L-phenylalanine (R00693, EC 2.3.1.53). Catalysed by L-phenylalanine/L-methionine N-acetyltransferase: yhhY (ECIAI39_3923).
L-Phenylalanine <=> 2-Phenylacetamide. L-Phenylalanine + Oxygen <=> 2-Phenylacetamide + CO2 (R00698, EC 1.11.1.21). Catalysed by catalase-peroxidase: katG (ECIAI39_3046).
Mandelonitrile <=> Prunasin. Prunasin + H2O <=> Mandelonitrile + D-Glucose (R02558, EC 3.2.1.21). Catalysed by beta-glucosidase: bglX (ECIAI39_0864).
Prunasin <=> Amygdalin. Prunasin + D-Glucose <=> Amygdalin + H2O (R02985, EC 3.2.1.21). Catalysed by beta-glucosidase: bglX.
Quercetin <=> Isoquercitrin. Isoquercitrin + H2O <=> Quercetin + beta-D-Glucose (R13065, EC 3.2.1.21). Catalysed by beta-glucosidase: bglX.
4-Coumaryl alcohol <=> p-Hydroxyphenyl lignin (R04007, EC 1.11.1.21). Catalysed by catalase-peroxidase: katG.
Coniferyl alcohol <=> Guaiacyl lignin (R02596, EC 1.11.1.21). Catalysed by catalase-peroxidase: katG.
Sinapyl alcohol <=> Syringyl lignin (R03919, EC 1.11.1.21). Catalysed by catalase-peroxidase: katG.
Itaconate <=> Itaconyl-CoA. ATP + Itaconate + CoA <=> ADP + Orthophosphate + Itaconyl-CoA (R02404, EC 6.2.1.5). Catalysed by succinyl-CoA synthetase alpha subunit: sucD; succinyl-CoA synthetase beta subunit: sucC.
Glycerone phosphate <=> Methylglyoxal. Glycerone phosphate <=> Methylglyoxal + Orthophosphate (R01016, EC 4.2.3.3). Catalysed by methylglyoxal synthase: mgsA (ECIAI39_2183).
D-Ribulose 5-phosphate <=> D-Ribulose. ATP + D-Ribulose <=> ADP + D-Ribulose 5-phosphate (R01526, EC 2.7.1.16). Catalysed by L-ribulokinase: araB (ECIAI39_0066).
GTP <=> GMP. GTP + H2O <=> GMP + Diphosphate (R00426, EC 3.6.1.9). Catalysed by nucleoside triphosphate diphosphatase: mazG.
GTP <=> Guanosine 3'-diphosphate 5'-triphosphate. ATP + GTP <=> AMP + Guanosine 3'-diphosphate 5'-triphosphate (R00429, EC 2.7.6.5). Catalysed by GTP pyrophosphokinase: relA (ECIAI39_3203); GTP diphosphokinase / guanosine-3',5'-bis(diphosphate) 3'-diphosphatase: spoT (ECIAI39_4172).
Guanosine 3'-diphosphate 5'-triphosphate <=> Guanosine 3',5'-bis(diphosphate). Guanosine 3'-diphosphate 5'-triphosphate + H2O <=> Guanosine 3',5'-bis(diphosphate) + Orthophosphate (R03409, EC 3.6.1.11, 3.6.1.40). Catalysed by exopolyphosphatase / guanosine-5'-triphosphate,3'-diphosphate pyrophosphatase: ppx (ECIAI39_2643), gpp (ECIAI39_3008).
Guanosine 3',5'-bis(diphosphate) <=> GDP. Guanosine 3',5'-bis(diphosphate) + H2O <=> GDP + Diphosphate (R00336, EC 3.1.7.2). Catalysed by GTP diphosphokinase / guanosine-3',5'-bis(diphosphate) 3'-diphosphatase: spoT.
GDP <=> GTP. GTP + Pyruvate <=> GDP + Phosphoenolpyruvate (R00430, EC 2.7.1.40). Catalysed by pyruvate kinase: pykA, pykF.
GTP <=> 3',5'-Cyclic GMP. GTP <=> 3',5'-Cyclic GMP + Diphosphate (R00434, EC 4.6.1.1). Catalysed by adenylate cyclase, class 1: cyaA (ECIAI39_2984).
GMP <=> Guanosine. ATP + Guanosine <=> ADP + GMP (R01228, EC 2.7.1.73). Catalysed by inosine kinase: gsk (ECIAI39_0194).
Guanine <=> GMP. GMP + Diphosphate <=> Guanine + 5-Phospho-alpha-D-ribose 1-diphosphate (R01229, EC 2.4.2.22, 2.4.2.8). Catalysed by hypoxanthine phosphoribosyltransferase: hpt (ECIAI39_0125); xanthine phosphoribosyltransferase: gpt (ECIAI39_0413).
Xanthine <=> Xanthosine 5'-phosphate. Xanthosine 5'-phosphate + Diphosphate <=> Xanthine + 5-Phospho-alpha-D-ribose 1-diphosphate (R02142, EC 2.4.2.22, 2.4.2.8). Catalysed by hypoxanthine phosphoribosyltransferase: hpt; xanthine phosphoribosyltransferase: gpt.
Xanthosine 5'-phosphate <=> Xanthosine. Xanthosine 5'-phosphate + H2O <=> Xanthosine + Orthophosphate (R02719, EC 3.1.3.5). Catalysed by 5'-nucleotidase: nagD; 5'/3'-nucleotidase: surE.
Xanthosine <=> Xanthine. Xanthosine + Orthophosphate <=> Xanthine + alpha-D-Ribose 1-phosphate (R02297, EC 2.4.2.1). Catalysed by purine-nucleoside phosphorylase: xapA; purine-nucleoside phosphorylase: deoD; purine/pyrimidine-nucleoside phosphorylase: yaiE.
dGTP <=> dGMP. dGTP + H2O <=> dGMP + Diphosphate (R01855, EC 3.6.1.-). Catalysed by XTP/dITP diphosphohydrolase: yggV (ECIAI39_3372).
dGTP <=> Deoxyguanosine. dGTP + H2O <=> Deoxyguanosine + Triphosphate (R01856, EC 3.1.5.1). Catalysed by dGTPase: dgt (ECIAI39_0164).
Deoxyguanosine <=> dGMP. dGMP + H2O <=> Deoxyguanosine + Orthophosphate (R01968, EC 3.1.3.5, 3.1.3.89). Catalysed by 5'-nucleotidase: nagD; 5'/3'-nucleotidase: surE; 5'-nucleotidase: yfdR (ECIAI39_4850); 5'-deoxynucleotidase: yfbR (ECIAI39_2438).
Deoxyguanosine <=> Guanine. Deoxyguanosine + Orthophosphate <=> Guanine + 2-Deoxy-D-ribose 1-phosphate (R01969, EC 2.4.2.1). Catalysed by purine-nucleoside phosphorylase: xapA; purine-nucleoside phosphorylase: deoD.
GTP <=> dGTP. GTP + Formate <=> dGTP + CO2 + H2O (R11633, EC 1.1.98.6). Catalysed by ribonucleoside-triphosphate reductase (formate): nrdD (ECIAI39_4713).
Dihydrofolate <=> Folate. Dihydrofolate + NAD+ <=> Folate + NADH + H+ (R02235, EC 1.5.1.3). Catalysed by dihydrofolate reductase: folA.
Folate <=> Tetrahydrofolate. Tetrahydrofolate + 2 NAD+ <=> Folate + 2 NADH + 2 H+ (R00937, EC 1.5.1.3). Catalysed by dihydrofolate reductase: folA.
Tetrahydrofolate <=> 10-Formyltetrahydrofolate. 10-Formyltetrahydrofolate + H2O <=> Formate + Tetrahydrofolate (R00944, EC 3.5.1.10). Catalysed by formyltetrahydrofolate deformylase: purU (ECIAI39_1567).
Folinic acid <=> 5,10-Methenyltetrahydrofolate. ATP + Folinic acid + H+ <=> ADP + Orthophosphate + 5,10-Methenyltetrahydrofolate (R02301, EC 6.3.3.2). Catalysed by 5-formyltetrahydrofolate cyclo-ligase: ygfA (ECIAI39_3327).
Tetrahydrofolate <=> 10-Formyltetrahydrofolate. L-Methionyl-tRNA + 10-Formyltetrahydrofolate <=> Tetrahydrofolate + N-Formylmethionyl-tRNA (R03940, EC 2.1.2.9). Catalysed by methionyl-tRNA formyltransferase: fmt (ECIAI39_3782).
Tetrahydrofolate <=> 5,10-Methenyltetrahydrofolate. 5'-Phosphoribosylglycinamide + 5,10-Methenyltetrahydrofolate + H2O <=> 5'-Phosphoribosyl-N-formylglycinamide + Tetrahydrofolate (R04326, EC 2.1.2.2). Catalysed by phosphoribosylglycinamide formyltransferase 1: purN.
Folate <=> Tetrahydrofolate. Tetrahydrofolate + 2 NADP+ <=> Folate + 2 NADPH + 2 H+ (R00940, EC 1.5.1.3). Catalysed by dihydrofolate reductase: folA.
Dihydrofolate <=> Folate. Dihydrofolate + NADP+ <=> Folate + NADPH + H+ (R02236, EC 1.5.1.3). Catalysed by dihydrofolate reductase: folA.
Hydrogen sulfide <=> Thiosulfate. Thiosulfate + Menaquinol <=> Sulfite + Hydrogen sulfide + Menaquinone (R10149, EC 1.8.5.5). Catalysed by thiosulfate reductase cytochrome b subunit: ydhU (ECIAI39_1387).
Thiosulfate <=> Sulfite. Thiosulfate + Cyanide ion <=> Sulfite + Thiocyanate (R01931, EC 2.8.1.1). Catalysed by thiosulfate/3-mercaptopyruvate sulfurtransferase: sseA; thiosulfate sulfurtransferase: glpE (ECIAI39_3905); thiosulfate sulfurtransferase: pspE (ECIAI39_1659).
P1,P4-Bis(5'-adenosyl)tetraphosphate <=> ADP. P1,P4-Bis(5'-adenosyl)tetraphosphate + H2O <=> 2 ADP (R00125, EC 3.6.1.41). Catalysed by bis(5'-nucleosyl)-tetraphosphatase (symmetrical): apaH (ECIAI39_0052).
AMP <=> Adenine. AMP + H2O <=> Adenine + D-Ribose 5-phosphate (R00182, EC 3.2.2.4). Catalysed by AMP nucleosidase: amn (ECIAI39_1063); pyrimidine/purine-5'-nucleotide nucleosidase: ygdH (ECIAI39_3217).
Adenosine <=> Adenine. Adenosine + Orthophosphate <=> Adenine + alpha-D-Ribose 1-phosphate (R01561, EC 2.4.2.1). Catalysed by purine-nucleoside phosphorylase: xapA; purine-nucleoside phosphorylase: deoD; purine-nucleoside/S-methyl-5'-thioadenosine phosphorylase / adenosine deaminase: yfiH; purine/pyrimidine-nucleoside phosphorylase: yaiE.
AMP <=> Adenine. AMP + Diphosphate <=> Adenine + 5-Phospho-alpha-D-ribose 1-diphosphate (R00190, EC 2.4.2.7). Catalysed by adenine phosphoribosyltransferase: apt (ECIAI39_0202).
ATP <=> AMP. ATP + H2O <=> AMP + Diphosphate (R00087, EC 3.6.1.9). Catalysed by nucleoside triphosphate diphosphatase: mazG.
ATP <=> 3',5'-Cyclic AMP. ATP <=> 3',5'-Cyclic AMP + Diphosphate (R00089, EC 4.6.1.1). Catalysed by adenylate cyclase, class 1: cyaA.
3',5'-Cyclic AMP <=> AMP. 3',5'-Cyclic AMP + H2O <=> AMP (R00191, EC 3.1.4.53). Catalysed by 3',5'-cyclic-AMP phosphodiesterase: cpdA (ECIAI39_3529).
dATP <=> dADP. dATP + Pyruvate <=> dADP + Phosphoenolpyruvate (R01138, EC 2.7.1.40). Catalysed by pyruvate kinase: pykA, pykF.
dADP <=> dAMP. ATP + dAMP <=> ADP + dADP (R01547, EC 2.7.4.3). Catalysed by adenylate kinase: adk.
dAMP <=> Deoxyadenosine. dAMP + H2O <=> Deoxyadenosine + Orthophosphate (R02088, EC 3.1.3.5, 3.1.3.89). Catalysed by 5'-nucleotidase: nagD; 5'/3'-nucleotidase: surE; 5'-nucleotidase: yfdR; 5'-deoxynucleotidase: yfbR.
Deoxyadenosine <=> Deoxyinosine. Deoxyadenosine + H2O <=> Deoxyinosine + Ammonia (R02556, EC 3.5.4.4). Catalysed by adenosine deaminase: add.
Deoxyadenosine <=> Adenine. Deoxyadenosine + Orthophosphate <=> Adenine + 2-Deoxy-D-ribose 1-phosphate (R02557, EC 2.4.2.1). Catalysed by purine-nucleoside phosphorylase: xapA; purine-nucleoside phosphorylase: deoD.
ATP <=> dATP. ATP + Formate <=> dATP + CO2 + H2O (R11634, EC 1.1.98.6). Catalysed by ribonucleoside-triphosphate reductase (formate): nrdD.
Methanesulfonic acid <=> Sulfite. Methanesulfonic acid + Reduced FMN + Oxygen <=> FMN + Sulfite + H2O + Formaldehyde (R10206, EC 1.14.14.34, 1.14.14.5). Catalysed by FMN reductase: ssuE (ECIAI39_2210); alkanesulfonate monooxygenase: ssuD (ECIAI39_2212).
Dimethyl sulfide <=> Dimethyl sulfoxide. Dimethyl sulfide + Menaquinone + H2O <=> Dimethyl sulfoxide + Menaquinol (R09501, EC 1.8.5.3). Catalysed by anaerobic dimethyl sulfoxide reductase subunit A: dmsA (ECIAI39_2254); anaerobic dimethyl sulfoxide reductase subunit B: dmsB (ECIAI39_2253); anaerobic dimethyl sulfoxide reductase subunit C: dmsC (ECIAI39_2252).
